One subsystem of 295405.11 (emmamglass/PATHGENN), a genome-scale metabolic model of Bacteroides fragilis YCH46: 3 reactions and 5 genes.
The model file names no subsystems; reactions are grouped by the subsystem or pathway that their identifiers have in BiGG, VMH, KEGG or MetaCyc, so a group may be only a fragment of its pathway.
Gene identifiers with a prefix, such as aps:CFPG_122, appear to be sequence matches in KEGG and can belong to other species.

1. ALAR, EC 5.1.1.1
   L-Alanine <-> D-Alanine  (cytosol)
   Genes: aps:CFPG_122

2. ALAALAr, EC 6.3.2.4
   2 D-Alanine + ATP -> Ala-Ala + ADP + Phosphate + H+  (cytosol)
   Genes: tpt:Tpet_0358 or bfr:BF0490

3. D-Alanine:poly(ribitol phosphate) ligase (AMP-forming), EC 6.1.1.13
   (Ribitol phosphate)n + ATP + D-Alanine <-> O-D-Alanyl-poly(ribitol phosphate) + PPi + AMP + H+  (cytosol)
   Genes: bcad:DBX24_08185 or bfg:BF638R_3141

Genes: tpt:Tpet_0358, bfr:BF0490, bcad:DBX24_08185, bfg:BF638R_3141, aps:CFPG_122

Subsystem: D-Alanine metabolism